A KEGG organism pathway
Organism: Mycobacterium tuberculosis F11 (Prokaryotes > Bacteria > Actinomycetota > Mycobacterium)
Derived from the reference map by orthology, which does not show that the pathway is active here.

Reaction sequence 1:
(1) L-Aspartate => 4-Phospho-L-aspartate. ATP + L-Aspartate <=> ADP + 4-Phospho-L-aspartate (R00480, EC 2.7.2.4). Catalysed by aspartate kinase: TBFG_13741.
(2) 4-Phospho-L-aspartate => L-Aspartate 4-semialdehyde. L-Aspartate 4-semialdehyde + Orthophosphate + NADP+ <=> 4-Phospho-L-aspartate + NADPH + H+ (R02291, EC 1.2.1.11). Catalysed by aspartate-semialdehyde dehydrogenase: TBFG_13740.
(3) L-Aspartate 4-semialdehyde => (2S,4S)-4-Hydroxy-2,3,4,5-tetrahydrodipicolinate. L-Aspartate 4-semialdehyde + Pyruvate <=> (2S,4S)-4-Hydroxy-2,3,4,5-tetrahydrodipicolinate + H2O (R10147, EC 4.3.3.7). Catalysed by 4-hydroxy-tetrahydrodipicolinate synthase: TBFG_12766.
(4) (2S,4S)-4-Hydroxy-2,3,4,5-tetrahydrodipicolinate => 2,3,4,5-Tetrahydrodipicolinate. 2,3,4,5-Tetrahydrodipicolinate + NAD+ + H2O <=> (2S,4S)-4-Hydroxy-2,3,4,5-tetrahydrodipicolinate + NADH + H+ (R04198, EC 1.17.1.8). Catalysed by 4-hydroxy-tetrahydrodipicolinate reductase: TBFG_12786. Alternatively: 2,3,4,5-Tetrahydrodipicolinate + NADP+ + H2O <=> (2S,4S)-4-Hydroxy-2,3,4,5-tetrahydrodipicolinate + NADPH + H+ (R04199, EC 1.17.1.8). Catalysed by 4-hydroxy-tetrahydrodipicolinate reductase: TBFG_12786.
(5) 2,3,4,5-Tetrahydrodipicolinate => N-Succinyl-2-L-amino-6-oxoheptanedioate. Succinyl-CoA + 2,3,4,5-Tetrahydrodipicolinate + H2O <=> CoA + N-Succinyl-2-L-amino-6-oxoheptanedioate (R04365, EC 2.3.1.117). Catalysed by 2,3,4,5-tetrahydropyridine-2,6-dicarboxylate N-succinyltransferase: TBFG_11225.
(6) N-Succinyl-2-L-amino-6-oxoheptanedioate <=> N-Succinyl-LL-2,6-diaminoheptanedioate. N-Succinyl-LL-2,6-diaminoheptanedioate + 2-Oxoglutarate <=> N-Succinyl-2-L-amino-6-oxoheptanedioate + L-Glutamate (R04475, EC 2.6.1.17). Catalysed by acetylornithine/N-succinyldiaminopimelate aminotransferase: TBFG_11673; N-succinyldiaminopimelate aminotransferase: TBFG_10875.
(7) N-Succinyl-LL-2,6-diaminoheptanedioate => LL-2,6-Diaminoheptanedioate. N-Succinyl-LL-2,6-diaminoheptanedioate + H2O <=> Succinate + LL-2,6-Diaminoheptanedioate (R02734, EC 3.5.1.18). Catalysed by succinyl-diaminopimelate desuccinylase: TBFG_11226.
(8) LL-2,6-Diaminoheptanedioate <=> meso-2,6-Diaminoheptanedioate (R02735, EC 5.1.1.7). Catalysed by diaminopimelate epimerase: TBFG_12739.
(9) meso-2,6-Diaminoheptanedioate => L-Lysine. meso-2,6-Diaminoheptanedioate <=> L-Lysine + CO2 (R00451, EC 4.1.1.20). Catalysed by diaminopimelate decarboxylase: TBFG_11320.

Further reactions:
meso-2,6-Diaminoheptanedioate => UDP-N-acetylmuramoyl-L-alanyl-gamma-D-glutamyl-meso-2,6-diaminopimelate. ATP + UDP-N-acetylmuramoyl-L-alanyl-D-glutamate + meso-2,6-Diaminoheptanedioate <=> ADP + Orthophosphate + UDP-N-acetylmuramoyl-L-alanyl-gamma-D-glutamyl-meso-2,6-diaminopimelate (R02788, EC 6.3.2.13). Catalysed by UDP-N-acetylmuramoyl-L-alanyl-D-glutamate--2,6-diaminopimelate ligase: TBFG_12188.
UDP-N-acetylmuramoyl-L-alanyl-gamma-D-glutamyl-meso-2,6-diaminopimelate => UDP-N-acetylmuramoyl-L-alanyl-D-glutamyl-6-carboxy-L-lysyl-D-alanyl-D-alanine. ATP + UDP-N-acetylmuramoyl-L-alanyl-gamma-D-glutamyl-meso-2,6-diaminopimelate + D-Alanyl-D-alanine <=> ADP + Orthophosphate + UDP-N-acetylmuramoyl-L-alanyl-D-glutamyl-6-carboxy-L-lysyl-D-alanyl-D-alanine (R04617, EC 6.3.2.10). Catalysed by UDP-N-acetylmuramoyl-tripeptide--D-alanyl-D-alanine ligase: TBFG_12187.
L-Homoserine <=> L-Aspartate 4-semialdehyde. L-Homoserine + NAD+ <=> L-Aspartate 4-semialdehyde + NADH + H+ (R01773, EC 1.1.1.3). Catalysed by homoserine dehydrogenase: TBFG_11321.
L-Homoserine <=> L-Aspartate 4-semialdehyde. L-Homoserine + NADP+ <=> L-Aspartate 4-semialdehyde + NADPH + H+ (R01775, EC 1.1.1.3). Catalysed by homoserine dehydrogenase: TBFG_11321.

This pathway is Lysine biosynthesis - Mycobacterium tuberculosis F11.
KEGG pathway mtf00300
Class: Metabolism > Amino acid metabolism

Modules complete in this genome:
Lysine biosynthesis, succinyl-DAP pathway, aspartate => lysine (M00016)
